C4 photosynthetic carbon assimilation cycle, PEPCK type in an organism or community that the file does not name
Subsystem of MAG9 (Sahak212/metabolic_models), a genome-scale metabolic model of an organism or community that the file does not name. It holds 9 reactions and 5 genes.

reaction | equation | compartment | EC | gene rule | PMID
rxn00161_c0: (S)-Malate:NADP+ oxidoreductase(oxaloacetate-decarboxylating) | NADP + L-Malate => CO2 + Pyruvate + NADPH | cytosol | 1.1.1.40 | contig_147_pilon_pilon_64940_66154 | -
rxn00260_c0: L-Aspartate:2-oxoglutarate aminotransferase | 2-Oxoglutarate + L-Aspartate <=> L-Glutamate + Oxaloacetate | cytosol | 2.6.1.1 | contig_201_pilon_pilon_842858_841803 | -
rxn00493_c0: L-Phenylalanine:2-oxoglutarate aminotransferase | 2-Oxoglutarate + L-Phenylalanine <=> L-Glutamate + Phenylpyruvate | cytosol | 2.6.1.57 | contig_201_pilon_pilon_538104_539264 or contig_201_pilon_pilon_842858_841803 | -
rxn00527_c0: L-Tyrosine:2-oxoglutarate aminotransferase | 2-Oxoglutarate + L-Tyrosine <=> L-Glutamate + p-hydroxyphenylpyruvate | cytosol | 2.6.1.57 | contig_201_pilon_pilon_538104_539264 or contig_201_pilon_pilon_842858_841803 | -
rxn00647_c0: L-Cysteine:2-oxoglutarate aminotransferase | 2-Oxoglutarate + L-Cysteine <=> L-Glutamate + Mercaptopyruvate | cytosol | 2.6.1.1 | contig_201_pilon_pilon_842858_841803 or contig_64_pilon_pilon_422896_421739 | -
rxn01757_c0: L-Cysteate:2-oxoglutarate aminotransferase | 2-Oxoglutarate + L-Cysteate <=> L-Glutamate + 3-Sulfopyruvate | cytosol | 2.6.1.1 | contig_201_pilon_pilon_842858_841803 | -
rxn01906_c0: 3-Sulfino-L-alanine:2-oxoglutarate aminotransferase | 2-Oxoglutarate + 3-Sulfinoalanine <=> L-Glutamate + 3-Sulfinopyruvate | cytosol | 2.6.1.1 | contig_201_pilon_pilon_842858_841803 | -
rxn15507_c0: L-erythro-4-Hydroxyglutamate:2-oxoglutarate aminotransferase | 2-Oxoglutarate + (2S,4R)-2-amino-4-hydroxypentanedioate <=> L-Glutamate + (2R)-2-hydroxy-4-oxopentanedioate | cytosol | 2.6.1.1 | contig_201_pilon_pilon_842858_841803 | -
rxn00162_c0: oxaloacetate carboxy-lyase (pyruvate-forming) | H+ + Oxaloacetate => CO2 + Pyruvate | cytosol | 4.1.1.112, 4.1.1.3, 7.2.4.2 | contig_147_pilon_pilon_64940_66154 and contig_201_pilon_pilon_965666_964353 | -

Genes: contig_147_pilon_pilon_64940_66154, contig_201_pilon_pilon_965666_964353, contig_201_pilon_pilon_842858_841803, contig_201_pilon_pilon_538104_539264, contig_64_pilon_pilon_422896_421739